AGORA2 Bacillus atrophaeus 1013 2: Steroid metabolism
Organism: Bacillus atrophaeus 1013 2
3 reactions and 4 genes.

reaction | equation | compartment | EC | gene rule | PMID
ACCOACORAT: Acetyl-CoA:cortisol O-acetyltransferase | Acetyl-CoA + cortisol <-> CoA + Hydrocortisone acetate | cytosol | - | WP_003328310.1 | -
CE5166OR: 3alpha,7alpha,24-trihydroxy-5beta-cholestanoyl-CoA oxidoreductase (NAD) | 25(S)-trihydroxycoprostanoyl-CoA + NAD+ <-> 3a,7a-Dihydroxy-5b-24-oxocholestanoyl-CoA + H+ + NADH | cytosol | - | BATR132_RS09540 or WP_003327006.1 | -
CHEAH: cholesterol ester acylhydrolase | H2O + cholesterol ester <-> R total 2 position + cholesterol + H+ | cytosol | - | BATR132_RS09375 | -

Genes: WP_003328310.1, BATR132_RS09540, WP_003327006.1, BATR132_RS09375